4-hydroxy-2-nonenal detoxification in an organism or community that the file does not name
Subsystem of Andres (Talon-Jost/SynCom), a genome-scale metabolic model of an organism or community that the file does not name. It holds 24 reactions and 3 genes.

1. S-(2,2-dichloro-1-hydroxy)ethyl-glutathione 2,2-dichloroacetaldehyde-lyase (glutathione-forming), EC 2.5.1.18
   S-(2,2-Dichloro-1-hydroxy)ethyl glutathione -> GSH + 2,2-Dichloroacetaldehyde  (cytosol)
   Genes: gnl_DSMZ_unitig_0_quiver_consensus_6778747_6778091
   KEGG R07091; MetaNetX MNXR110799

2. glutathione gamma-glutamylaminopeptidase, EC 3.4.19.13
   H2O + GSH -> L-Glutamate + Cys-Gly  (cytosol)
   Genes: gnl_DSMZ_unitig_0_quiver_consensus_5940337_5941956 or gnl_DSMZ_unitig_0_quiver_consensus_863820_865259
   KEGG R00494; MetaNetX MNXR100136

3. (1R)-hydroxy-(2R)-glutathionyl-1,2-dihydronaphthalene glutathione-lyase (epoxide-forming), EC 2.5.1.18
   GSH + (1R,2S)-Naphthalene epoxide <-> (1R)-Hydroxy-(2R)-glutathionyl-1,2-dihydronaphthalene  (cytosol)
   Genes: gnl_DSMZ_unitig_0_quiver_consensus_6778747_6778091
   KEGG R07002; MetaNetX MNXR110715

4. (1R)-glutathionyl-(2R)-hydroxy-1,2-dihydronaphthalene glutathione-lyase (epoxide-forming), EC 2.5.1.18
   GSH + (1S,2R)-Naphthalene epoxide <-> (1R)-Glutathionyl-(2R)-hydroxy-1,2-dihydronaphthalene  (cytosol)
   Genes: gnl_DSMZ_unitig_0_quiver_consensus_6778747_6778091
   KEGG R07003; MetaNetX MNXR110716

5. (1S)-hydroxy-(2S)-glutathionyl-1,2-dihydronaphthalene glutathione-lyase (epoxide-forming), EC 2.5.1.18
   GSH + (1S,2R)-Naphthalene epoxide <-> (1S)-Hydroxy-(2S)-glutathionyl-1,2-dihydronaphthalene  (cytosol)
   Genes: gnl_DSMZ_unitig_0_quiver_consensus_6778747_6778091
   KEGG R07004; MetaNetX MNXR110717

6. 1-nitro-7-hydroxy-8-glutathionyl-7,8-dihydronaphthalene glutathione-lyase (epoxide-forming), EC 2.5.1.18
   GSH + 1-Nitronaphthalene-7,8-oxide <-> 1-Nitro-7-hydroxy-8-glutathionyl-7,8-dihydronaphthalene  (cytosol)
   Genes: gnl_DSMZ_unitig_0_quiver_consensus_6778747_6778091
   KEGG R07023; MetaNetX MNXR110735

7. 1-nitro-7-glutathionyl-8-hydroxy-7,8-dihydronaphthalene glutathione-lyase (epoxide-forming), EC 2.5.1.18
   GSH + 1-Nitronaphthalene-7,8-oxide <-> 1-Nitro-7-glutathionyl-8-hydroxy-7,8-dihydronaphthalene  (cytosol)
   Genes: gnl_DSMZ_unitig_0_quiver_consensus_6778747_6778091
   KEGG R07024; MetaNetX MNXR110736

8. 1-nitro-5-hydroxy-6-glutathionyl-5,6-dihydronaphthalene glutathione-lyase (epoxide-forming), EC 2.5.1.18
   GSH + 1-Nitronaphthalene-5,6-oxide <-> 1-Nitro-5-hydroxy-6-glutathionyl-5,6-dihydronaphthalene  (cytosol)
   Genes: gnl_DSMZ_unitig_0_quiver_consensus_6778747_6778091
   KEGG R07025; MetaNetX MNXR110737

9. 1-nitro-5-glutathionyl-6-hydroxy-5,6-dihydronaphthalene glutathione-lyase (epoxide-forming), EC 2.5.1.18
   GSH + 1-Nitronaphthalene-5,6-oxide <-> 1-Nitro-5-glutathionyl-6-hydroxy-5,6-dihydronaphthalene  (cytosol)
   Genes: gnl_DSMZ_unitig_0_quiver_consensus_6778747_6778091
   KEGG R07026; MetaNetX MNXR110738

10. 3,4-dihydro-3-hydroxy-4-S-glutathionyl bromobenzene glutathione-lyase (epoxide-forming), EC 2.5.1.18
   GSH + Bromobenzene-3,4-oxide <-> 3,4-Dihydro-3-hydroxy-4-S-glutathionyl bromobenzene  (cytosol)
   Genes: gnl_DSMZ_unitig_0_quiver_consensus_6778747_6778091
   KEGG R07069; MetaNetX MNXR110777

11. 2,3-dihydro-2-S-glutathionyl-3-hydroxy bromobenzene glutathione-lyase (epoxide-forming), EC 2.5.1.18
   GSH + Bromobenzene-2,3-oxide <-> 2,3-Dihydro-2-S-glutathionyl-3-hydroxy bromobenzene  (cytosol)
   Genes: gnl_DSMZ_unitig_0_quiver_consensus_6778747_6778091
   KEGG R07070; MetaNetX MNXR110778

12. 4,5-dihydro-4-hydroxy-5-S-glutathionyl-benzo[a]pyrene glutathione-lyase (epoxide-forming), EC 2.5.1.18
   GSH + Benzo[a]pyrene-4,5-oxide <-> 4,5-Dihydro-4-hydroxy-5-S-glutathionyl-benzo[a]pyrene  (cytosol)
   Genes: gnl_DSMZ_unitig_0_quiver_consensus_6778747_6778091
   KEGG R07083; MetaNetX MNXR110791

13. 7,8-dihydro-7-hydroxy-8-S-glutathionyl-benzo[a]pyrene hydrolase, EC 2.5.1.18
   GSH + Benzo[a]pyrene-7,8-diol <-> H2O + 7,8-Dihydro-7-hydroxy-8-S-glutathionyl-benzo[a]pyrene  (cytosol)
   Genes: gnl_DSMZ_unitig_0_quiver_consensus_6778747_6778091
   KEGG R07084; MetaNetX MNXR110792

14. 7,8-dihydro-7-hydroxy-8-S-glutathionyl-benzo[a]pyrene hydrolase, EC 2.5.1.18
   GSH + Benzo[a]pyrene-cis-7,8-dihydrodiol <-> H2O + 7,8-Dihydro-7-hydroxy-8-S-glutathionyl-benzo[a]pyrene  (cytosol)
   Genes: gnl_DSMZ_unitig_0_quiver_consensus_6778747_6778091

15. 1,1-dichloroethylene-epoxide:glutathione S-(chloroepoxyethyl)transferase [2-(S-glutathionyl)acetyl-chloride-forming], EC 2.5.1.18
   GSH + 2,2-Dichlorooxirane <-> H+ + Cl- + 2-(S-Glutathionyl)acetyl chloride  (cytosol)
   Genes: gnl_DSMZ_unitig_0_quiver_consensus_6778747_6778091
   KEGG R07092; MetaNetX MNXR110800

16. chloroacetyl-chloride:glutathione S-chloroacetyltransferase, EC 2.5.1.18
   GSH + Chloroacetyl chloride <-> H+ + Cl- + S-(2-Chloroacetyl)glutathione  (cytosol)
   Genes: gnl_DSMZ_unitig_0_quiver_consensus_6778747_6778091
   KEGG R07093; MetaNetX MNXR110801

17. trichloroethene:glutathione S-(1,2-dichlorovinyl)transferase, EC 2.5.1.18
   GSH + TCE <-> H+ + Cl- + DCVG  (cytosol)
   Genes: gnl_DSMZ_unitig_0_quiver_consensus_6778747_6778091
   KEGG R07100; MetaNetX MNXR110808

18. 2-(S-glutathionyl)acetyl-chloride:glutathione 2-(S-glutathionyl)acetyltransferase, EC 2.5.1.18
   GSH + 2-(S-Glutathionyl)acetyl chloride <-> H+ + Cl- + 2-(S-Glutathionyl)acetyl glutathione  (cytosol)
   Genes: gnl_DSMZ_unitig_0_quiver_consensus_6778747_6778091
   KEGG R07094; MetaNetX MNXR110802

19. 1,2-dibromoethane:glutathione ethylenetransferase (episulfonium-forming), EC 2.5.1.18
   GSH + 1,2-Dibromoethane <-> H+ + 2 HBr + Glutathione episulfonium ion  (cytosol)
   Genes: gnl_DSMZ_unitig_0_quiver_consensus_6778747_6778091
   KEGG R07113; MetaNetX MNXR110821

20. 2-bromoacetaldehyde:glutathione S-(formylmethyl)transferase, EC 2.5.1.18
   GSH + 2-Bromoacetaldehyde <-> H+ + HBr + S-(Formylmethyl)glutathione  (cytosol)
   Genes: gnl_DSMZ_unitig_0_quiver_consensus_6778747_6778091
   KEGG R07116; MetaNetX MNXR110824

21. RX:glutathione R-transferase, EC 2.5.1.18
   GSH + RX <-> H+ + HX + R-S-Glutathione  (cytosol)
   Genes: gnl_DSMZ_unitig_0_quiver_consensus_6778747_6778091

22. R-nitrile:glutathione R-transferase, EC 2.5.1.18
   GSH + R-CN <-> H+ + HCN + R-S-Glutathione  (cytosol)
   Genes: gnl_DSMZ_unitig_0_quiver_consensus_6778747_6778091
   KEGG R08511; MetaNetX MNXR112054

23. 4-glutathionyl cyclophosphamide hydrolase, EC 2.5.1.18
   GSH + Aldophosphamide -> H2O + 4-Glutathionyl cyclophosphamide  (cytosol)
   Genes: gnl_DSMZ_unitig_0_quiver_consensus_6778747_6778091
   KEGG R08280; MetaNetX MNXR111835

24. glutathione-S-transferase, EC 2.5.1.18
   GSH + 2,3-Epoxyaflatoxin B1 <-> Aflatoxin B1exo-8,9-epoxide-GSH  (cytosol)
   Genes: gnl_DSMZ_unitig_0_quiver_consensus_6778747_6778091

Genes: gnl_DSMZ_unitig_0_quiver_consensus_5940337_5941956, gnl_DSMZ_unitig_0_quiver_consensus_863820_865259, gnl_DSMZ_unitig_0_quiver_consensus_6778747_6778091